L-cysteine biosynthesis I in an organism or community that the file does not name
Subsystem of B_fragilis_NCTC9343 (cumbof/muODE), a genome-scale metabolic model of an organism or community that the file does not name. It holds 6 reactions and 6 genes.

- Acetyl-CoA + L-Serine -> CoA + O-Acetyl-L-serine in the cytosol. acetyl-CoA:L-serine O-acetyltransferase (EC 2.3.1.30), encoded by NC_003228_3_95.
- O-Acetyl-L-serine + H2S -> Acetate + L-Cysteine in the cytosol. O3-acetyl-L-serine:hydrogen-sulfide 2-amino-2-carboxyethyltransferase (EC 2.5.1.47), encoded by NC_003228_3_3188 or NC_003228_3_4288.
- O-Acetyl-L-serine + H2S2O3 <-> H+ + Acetate + S-sulfocysteine in the cytosol. O3-Acetyl-L-serine acetate-lyase (adding hydrogen sulfide) (EC 2.5.1.47), encoded by NC_003228_3_3188 or NC_003228_3_4288.
- O-Acetyl-L-serine + Selenide <-> H+ + Acetate + L-Selenocysteine in the cytosol. cysteine synthase (Selenide) (EC 2.5.1.47), encoded by NC_003228_3_3188 or NC_003228_3_4288.
- O-Acetyl-L-serine + Selenide -> H+ + Acetate + Selenocysteine in the cytosol. O3-Acetyl-L-serine acetate-lyase (adding hydrogen sulfide) (EC 2.5.1.47), encoded by NC_003228_3_3188 or NC_003228_3_4288.
- O-Acetyl-L-serine + H2S2O3 + trdrd -> H+ + Acetate + L-Cysteine + trdox + Sulfite in the cytosol. O3-acetyl-L-serine:thiosulfate 2-amino-2-carboxyethyltransferase (reducing, L-cysteine-forming) (EC 2.5.1.49), encoded by NC_003228_3_1265 or NC_003228_3_3188 or NC_003228_3_3286 or NC_003228_3_4288 or NC_003228_3_869.